Central Metabolism in an organism or community that the file does not name
Subsystem of lane122s000525_bin.1.p (franciscozorrilla/soil_auxo), a genome-scale metabolic model of an organism or community that the file does not name. It holds 5 reactions and 4 genes.
The model file names no subsystems; reactions are grouped by the subsystem or pathway that their identifiers have in BiGG, VMH, KEGG or MetaCyc, so a group may be only a fragment of its pathway.

1. Glycerol-3-phosphate dehydrogenase (FAD) (G3PD), EC 1.1.5.3, 1.1.99.5
   Flavin adenine dinucleotide oxidized + Glycerol 3-phosphate <-> Dihydroxyacetone phosphate + Flavin adenine dinucleotide reduced  (cytosol)
   Genes: NODE_3_length_408571_cov_202_722681_215
   Rhea 31283, 31284; KEGG R00848; MetaNetX MNXR99875

2. Isobutyryl-CoA mutase (IBTMr), EC 5.4.99.13
   Butanoyl-CoA <-> Isobutyryl-CoA  (cytosol)
   Rhea 13141, 13142; KEGG R01181; MetaNetX MNXR100777

3. Inositol 2-dehydrogenase (INS2D), EC 1.1.1.18
   Myo-Inositol + Nicotinamide adenine dinucleotide -> 2-Inosose + H+ + Nicotinamide adenine dinucleotide - reduced  (cytosol)
   Genes: NODE_1_length_1426817_cov_212_160511_817 or NODE_3_length_408571_cov_202_722681_36
   Rhea 16949, 16950; KEGG R01183; MetaNetX MNXR100842

4. 3-oxoacid CoA-transferase (Succinyl-CoA: acetoacetate) (OCOAT1), EC 2.8.3.5
   Acetoacetate + Succinyl-CoA <-> Acetoacetyl-CoA + Succinate  (cytosol)
   Genes: NODE_6_length_196814_cov_169_180642_117
   Rhea 25480, 25481; KEGG R00410; MetaNetX MNXR102148

5. Vinylacetyl-CoA Delta-isomerase (VACOAI), EC 5.3.3.3
   Vinylacetyl-CoA <-> Crotonoyl-CoA  (cytosol)
   Rhea 10572, 10573; KEGG R03031; MetaNetX MNXR105181

Genes: NODE_3_length_408571_cov_202_722681_215, NODE_1_length_1426817_cov_212_160511_817, NODE_3_length_408571_cov_202_722681_36, NODE_6_length_196814_cov_169_180642_117